AGORA2 Staphylococcus aureus subsp aureus WW2703 97: Nucleotide interconversion
Organism: Staphylococcus aureus subsp aureus WW2703 97
67 reactions and 30 genes.

- 2,3-cyclic UMP(1-) + H2O => 3-UMP(2-) + H+ in the cytosol. 2,3-Cyclic UMP 3-nucleotidohydrolase (EC 3.1.4.16), encoded by SAYG_RS10730 or SAYG_RS06725.
- 2,3-Cyclic CMP + H2O => 3-cmp + H+ in the cytosol. 2,3-Cyclic CMP 3-nucleotidohydrolase (EC 3.1.4.16), encoded by SAYG_RS06725 or SAYG_RS10730.
- 2,3-Cyclic AMP + H2O => 3-AMP(2-) + H+ in the cytosol. 2,3-Cyclic AMP 3-nucleotidohydrolase (EC 3.1.4.16), encoded by SAYG_RS10730 or SAYG_RS06725.
- 2,3-Cyclic GMP + H2O => 3-GMP + H+ in the cytosol. 2,3-Cyclic GMP 3-nucleotidohydrolase (EC 3.1.4.16), encoded by SAYG_RS06725 or SAYG_RS10730.
- AMP + ATP <=> 2 ADP in the cytosol. Adenylate Kinase (EC 2.7.4.3), encoded by 585161.3.2055_17.peg.
- AMP + triphosphate(5-) <=> ADP + Diphosphate in the cytosol. adenylate kinase (Inorganic triphosphate) (EC 2.7.4.3), encoded by SAYG_RS16695.
- AMP + GTP <=> ADP + GDP in the cytosol. Adentylate Kinase (GTP) (EC 2.7.4.10, 2.7.4.4), encoded by 585161.3.2055_17.peg.
- ATP => 3,5-cyclic AMP(1-) + Diphosphate in the cytosol. Adenylate Cyclase (EC 4.6.1.1), encoded by SAYG_RS10620 or SAYG_RS10620.
- ADPribose + H2O => AMP + 2 H+ + alpha-D-Ribose 5-phosphate in the cytosol. ADPribose Diphosphatase (EC 3.6.1.13), encoded by SAYG_RS13055.
- H2O + adenosine 3,5-bismonophosphate(4-) => AMP + phosphate in the cytosol. 3, 5-Bisphosphate Nucleotidase (EC 3.1.3.7, 3.1.3.97), no gene assigned.
- ATP + Cytidine => ADP + CMP + H+ in the cytosol. ATPcytidine 5-Phosphotransferase (EC 2.7.1.213, 2.7.1.48), encoded by SAYG_RS13595.
- Cytidine + GTP => CMP + GDP + H+ in the cytosol. cytidine kinase (GTP) (EC 2.7.1.213, 2.7.1.48), encoded by SAYG_RS13595.
- ATP + CMP <=> ADP + CDP in the cytosol. Cytidylate Kinase (CMP) (EC 2.7.4.14, 2.7.4.25), encoded by SAYG_RS12955.
- AMP + CTP <=> ADP + CDP in the cytosol. adenylate kinase (CTP), encoded by 585161.3.2055_17.peg.
- ATP + CDP <=> ADP + CTP in the cytosol. Nucleoside-Diphosphate Kinase (ATP:CDP) (EC 2.7.4.6), encoded by SAYG_RS12915.
- CTP + Reduced thioredoxin => dCTP + H2O + Oxidized thioredoxin in the cytosol. ribonucleoside-triphosphate reductase (CTP) (EC 1.17.4.2), encoded by SAYG_RS18540.
- AMP + dCTP <=> ADP + dCDP in the cytosol. adenylate kinase (dCTP), encoded by 585161.3.2055_17.peg.
- ATP + dCMP <=> ADP + dCDP in the cytosol. Cytidylate Kinase (dCMP) (EC 2.7.4.13, 2.7.4.14, 2.7.4.25), encoded by SAYG_RS12955.
- ATP + dCDP <=> ADP + dCTP in the cytosol. Nucleoside-Diphosphate Kinase (ATP:dCDP) (EC 2.7.4.6), encoded by SAYG_RS12915.
- CDP + Reduced thioredoxin => dCDP + H2O + Oxidized thioredoxin in the cytosol. Ribonucleoside-Diphosphate Reductase (CDP) (EC 1.17.4.1), encoded by SAYG_RS09730 and SAYG_RS09735 and SAYG_RS09725.
- ATP + Deoxyuridine => ADP + dUMP + H+ in the cytosol. Deoxyuridine Kinase (ATP:Deoxyuridine) (EC 2.7.1.145, 2.7.1.21), encoded by SAYG_RS16160.
- dUMP + 5,10-Methylenetetrahydrofolate => 7,8-Dihydrofolate + dTMP in the cytosol. Thymidylate Synthase (EC 2.1.1.45), encoded by 585161.3.1647_20.peg.
- ATP + dTMP => ADP + dTDP in the cytosol. DTMP Kinase (EC 2.7.4.12, 2.7.4.13, 2.7.4.9), encoded by SAYG_RS08285.
- AMP + dTTP <=> ADP + dTDP in the cytosol. adenylate kinase (dTTP), encoded by 585161.3.2055_17.peg.
- ATP + dTDP <=> ADP + dTTP in the cytosol. Nucleoside-Diphosphate Kinase (ATP:dTDP) (EC 2.7.4.6), encoded by SAYG_RS12915.
- Deoxyuridine + phosphate <=> 2-Deoxy-D-ribose 1-phosphate + uracil in the cytosol. Deoxyuridine Phosphorylase (EC 2.4.2.1, 2.4.2.2, 2.4.2.3, 2.4.2.4), encoded by (SAYG_RS06680 or SAYG_RS16260) or SAYG_RS16250.
- H2O + Inosine => Hypoxanthine + D-ribose in the cytosol. Inosine hydrolase (EC 3.2.2.8), encoded by SAYG_RS07175.
- ATP + GDP <=> ADP + GTP in the cytosol. Nucleoside-Diphosphate Kinase (ATP:GDP) (EC 2.7.4.6), encoded by SAYG_RS12915.
- ATP + UDP <=> ADP + UTP in the cytosol. Nucleoside-Diphosphate Kinase (ATP:UDP) (EC 2.7.4.6), encoded by 585161.3.1690_16.peg.
- ATP + Ammonium + UTP => ADP + CTP + 2 H+ + phosphate in the cytosol. CTP Synthase (NH3) (EC 6.3.4.2), encoded by SAYG_RS16205.
- Cytidine + UTP => CMP + H+ + UDP in the cytosol. UTPcytidine 5-phosphotransferase (EC 2.7.1.48), encoded by SAYG_RS13595.
- Reduced thioredoxin + UTP => dUTP + H2O + Oxidized thioredoxin in the cytosol. ribonucleoside-triphosphate reductase (UTP) (EC 1.17.4.2), encoded by SAYG_RS18540.
- AMP + dUTP <=> ADP + dUDP in the cytosol. adenylate kinase (dUTP), encoded by 585161.3.2055_17.peg.
- ATP + dUDP <=> ADP + dUTP in the cytosol. Nucleoside-Diphosphate Kinase (ATP:dUDP) (EC 2.7.4.6), encoded by SAYG_RS12915.
- AMP + UTP <=> ADP + UDP in the cytosol. Uridine triphosphate:AMP phosphotransferase (EC 2.7.4.10), encoded by 585161.3.2055_17.peg.
- AMP + H2O => Adenosine + phosphate in the cytosol. 5-Nucleotidase (AMP) (EC 3.1.3.5), encoded by SAYG_RS19165.
- Adenosine + phosphate <=> Adenine + alpha-D-Ribose 1-phosphate in the cytosol. Purine-Nucleoside Phosphorylase (Adenosine) (EC 2.4.2.1), encoded by SAYG_RS06680 or SAYG_RS16260.
- phosphate + xanthosine <=> alpha-D-Ribose 1-phosphate + Xanthine in the cytosol. Purine-Nucleoside Phosphorylase (Xanthosine) (EC 2.4.2.-, 2.4.2.1), encoded by SAYG_RS06680 or SAYG_RS16260.
- ADP + Reduced thioredoxin => dADP + H2O + Oxidized thioredoxin in the cytosol. Ribonucleoside-Diphosphate Reductase (ADP) (EC 1.17.4.1), encoded by SAYG_RS09735 and SAYG_RS09730 and SAYG_RS09725.
- AMP + dATP <=> ADP + dADP in the cytosol. adenylate kinase (dATP), encoded by 585161.3.2055_17.peg.
- dATP + GMP <=> dADP + GDP in the cytosol. guanylate kinase (GMPdATP) (EC 2.7.4.8), encoded by SAYG_RS11610.
- ATP + dADP <=> ADP + dATP in the cytosol. Nucleoside-Diphosphate Kinase (ATP:dADP) (EC 2.7.4.6), encoded by SAYG_RS12915.
- ATP + dAMP(2-) <=> ADP + dADP in the cytosol. ATP:AMP Phosphotransferase Ec:2.7.4.11, encoded by SAYG_RS16695.
- GDP + Reduced thioredoxin => dGDP + H2O + Oxidized thioredoxin in the cytosol. Ribonucleoside-Diphosphate Reductase (GDP) (EC 1.17.4.1), encoded by SAYG_RS09725 and SAYG_RS09735 and SAYG_RS09730.
- AMP + dGTP <=> ADP + dGDP in the cytosol. adenylate kinase (dGTP), encoded by 585161.3.2055_17.peg.
- ATP + dGMP <=> ADP + dGDP in the cytosol. Deoxyguanylate Kinase (dGMP:ATP) (EC 2.7.4.12, 2.7.4.13, 2.7.4.8), encoded by SAYG_RS11610.
- ATP + dGDP <=> ADP + dGTP in the cytosol. Nucleoside-Diphosphate Kinase (ATP:dGDP) (EC 2.7.4.6), encoded by SAYG_RS12915.
- Reduced thioredoxin + UDP => dUDP + H2O + Oxidized thioredoxin in the cytosol. Ribonucleoside-Diphosphate Reductase (UDP) (EC 1.17.4.1), encoded by SAYG_RS09735 and SAYG_RS09730 and SAYG_RS09725.
- ATP + Reduced thioredoxin => dATP + H2O + Oxidized thioredoxin in the cytosol. ribonucleoside-triphosphate reductase (ATP) (EC 1.17.4.2), encoded by SAYG_RS18540.
- GTP + Reduced thioredoxin => dGTP + H2O + Oxidized thioredoxin in the cytosol. ribonucleoside-triphosphate reductase (GTP) (EC 1.17.4.2), encoded by SAYG_RS18540.
- ATP + Thymidine => ADP + dTMP + H+ in the cytosol. Thymidine Kinase (ATP:Thymidine) (EC 2.7.1.145, 2.7.1.21), encoded by SAYG_RS16160.
- ATP + UMP => ADP + UDP in the cytosol. uridylate kinase (UMP) (EC 2.7.4.22), no gene assigned.
- L-aspartate + GTP + IMP => N6-(1,2-Dicarboxyethyl)-AMP + GDP + 2 H+ + phosphate in the cytosol. Adenylosuccinate Synthase (EC 6.3.4.4), encoded by 585161.3.2577.peg.
- Cytidine + ITP(3-) => CMP + H+ + IDP(3-) in the cytosol. ITPcytidine 5-phosphotransferase (EC 2.7.4.14), encoded by SAYG_RS12955.
- ATP + IDP(3-) <=> ADP + ITP(3-) in the cytosol. Nucleoside-Diphosphate Kinase (ATP:IDP) (EC 2.7.4.6), encoded by SAYG_RS12915.
- ATP + 2-deoxyadenosine => ADP + dAMP(2-) + H+ in the cytosol. Deoxyadenosine Kinase (EC 2.7.1.145, 2.7.1.74, 2.7.1.76), encoded by (SAYG_RS08680 or SAYG_RS08675) and (SAYG_RS08675 or SAYG_RS08680).
- dAMP(2-) + H2O => 2-deoxyadenosine + phosphate in the cytosol. 5-Nucleotidase (dAMP) (EC 3.1.3.5, 3.1.3.89), encoded by SAYG_RS19165.
- ATP + GMP <=> ADP + GDP in the cytosol. Guanylate Kinase (GMP:ATP) (EC 2.7.4.8), encoded by SAYG_RS11610.
- GMP + 2 H+ + NADPH => IMP + NADP+ + Ammonium in the cytosol. GMP Reductase (EC 1.7.1.7), encoded by 585161.3.1166.peg.
- H2O + IMP + NAD+ => H+ + NADH + Xanthosine 5-phosphate in the cytosol. IMP Dehydrogenase (EC 1.1.1.205), encoded by 585161.3.147_19.peg.
- ATP + L-glutamine + H2O + Xanthosine 5-phosphate => AMP + L-glutamate + GMP + 2 H+ + Diphosphate in the cytosol. GMP Synthase (EC 6.3.5.2), encoded by 585161.3.146_17.peg.
- GMP + H2O => Guanosine + phosphate in the cytosol. 5-Nucleotidase (GMP) (EC 3.1.3.5), encoded by SAYG_RS19165.
- Guanosine + H2O => Guanine + D-ribose in the cytosol. Guanosine ribohydrolase (EC 3.2.2.1), encoded by SAYG_RS07175.
- H2O + Xanthosine 5-phosphate => phosphate + xanthosine in the cytosol. 5-Nucleotidase (XMP) (EC 3.1.3.5), encoded by SAYG_RS19165.
- H2O + xanthosine => D-ribose + Xanthine in the cytosol. Xanthosine hydrolase (EC 3.2.2.8), encoded by SAYG_RS07175.
- dGMP + H2O => Deoxyguanosine + phosphate in the cytosol. 5-Nucleotidase (dGMP) (EC 3.1.3.5, 3.1.3.89), encoded by SAYG_RS19165.
- ATP + Deoxyguanosine => ADP + dGMP + H+ in the cytosol. ATP:Deoxyguanosine 5-Phosphotransferase (EC 2.7.1.113), encoded by (SAYG_RS08675 or SAYG_RS08680) and (SAYG_RS08675 or SAYG_RS08680).